Reactions with no subsystem in Acinetobacter baumannii (part 1 of 2)
Subsystem of KBase model GCF_000746645.1, a genome-scale metabolic model of Acinetobacter baumannii. It holds 230 reactions and 204 genes.

reaction | equation | compartment | EC | gene rule | PMID
rxn10298_c0: palmitoyl-lipoteichoic acid synthesis (n=24), linked, glucose substituted | 24 UDP-glucose + Palmitoyllipoteichoic acid (n=24), linked, unsubstituted <-> 24 UDP + Palmitoyllipoteichoic acid (n=24), linked, glucose substituted | cytosol | 2.4.1.52 | IX87_RS09810 and IX87_RS09795 and IX87_RS11145 | -
rxn05250_c0: FACOAL160(ISO) | ATP + CoA + fa6 -> PPi + AMP + fa6coa | cytosol | 6.2.1.3 | IX87_RS03305 and IX87_RS16230 and IX87_RS15260 | -
rxn10219_c0: isohexadecanoyl-1-acylglycerol-3-phosphate O-acyltransferase | fa6coa + 1-isohexadecanoyl-sn-glycerol 3-phosphate -> CoA + H+ + 1,2-diisohexadecanoyl-sn-glycerol 3-phosphate | cytosol | 2.3.1.51 | IX87_RS11395 and IX87_RS10120 | -
rxn10225_c0: isohexadecanoyl-phosphatidate cytidylyltransferase | CTP + 1,2-diisohexadecanoyl-sn-glycerol 3-phosphate <-> PPi + H+ + CDP-1,2-diisohexadecanoylglycerol | cytosol | 2.7.7.41 | IX87_RS21255 | -
rxn10231_c0: isohexadecanoyl-CDPdiacylglycerol-serine O-phosphatidyltransferase | L-Serine + CDP-1,2-diisohexadecanoylglycerol -> CMP + 2 H+ + Diisohexadecanoylphosphatidylserine | cytosol | 2.7.8.8 | IX87_RS11540 | -
rxn10237_c0: isohexadecanoyl-phosphatidylserine decarboxylase | 2 H+ + Diisohexadecanoylphosphatidylserine <-> CO2 + Diisohexadecanoylphosphatidylethanolamine | cytosol | 4.1.1.65 | IX87_RS13655 | -
rxn10264_c0: isohexadecanoyl-CDPdiacylglycerol:sn-glycerol-3-phosphate 3-phosphatidyltransferase | Glycerol-3-phosphate + CDP-1,2-diisohexadecanoylglycerol <-> CMP + Diisohexadecanoylphosphatidylglycerophosphate | cytosol | 2.7.8.5 | IX87_RS15800 | -
rxn10270_c0: isohexadecanoyl-Phosphatidylglycerophosphate phosphohydrolase | H2O + Diisohexadecanoylphosphatidylglycerophosphate -> Phosphate + H+ + Diisohexadecanoylphosphatidylglycerol | cytosol | 3.1.3.27 | IX87_RS13715 | -
rxn10342_c0: isohexadecanoyl-cardiolipin synthase | 2 Diisohexadecanoylphosphatidylglycerol <-> Glycerol + Isohexadecanoylcardiolipin (B. subtilis) | cytosol | - | IX87_RS11390 and IX87_RS19425 | -
rxn10336_c0: stearoyl-cardiolipin synthase | 2 Phosphatidylglycerol dioctadecanoyl <-> Glycerol + Stearoylcardiolipin (B. subtilis) | cytosol | - | IX87_RS11390 and IX87_RS19425 | -
rxn10337_c0: isoheptadecanoyl-cardiolipin synthase | 2 Diisoheptadecanoylphosphatidylglycerol <-> Glycerol + Isoheptadecanoylcardiolipin (B. subtilis) | cytosol | - | IX87_RS11390 and IX87_RS19425 | -
rxn10338_c0: anteisoheptadecanoyl-cardiolipin synthase | 2 Dianteisoheptadecanoylphosphatidylglycerol <-> Glycerol + Anteisoheptadecanoylcardiolipin (B. subtilis) | cytosol | - | IX87_RS11390 and IX87_RS19425 | -
rxn10335_c0: myristoyl-cardiolipin synthase | 2 Phosphatidylglycerol ditetradecanoyl <-> Glycerol + Myristoylcardiolipin (B. subtilis) | cytosol | - | IX87_RS11390 and IX87_RS19425 | -
rxn10340_c0: isopentadecanoyl-cardiolipin synthase | 2 Diisopentadecanoylphosphatidylglycerol <-> Glycerol + Isopentadecanoylcardiolipin (B. subtilis) | cytosol | - | IX87_RS11390 and IX87_RS19425 | -
rxn10334_c0: palmitoyl-cardiolipin synthase | 2 Phosphatidylglycerol dihexadecanoyl <-> Glycerol + Palmitoylcardiolipin (B. subtilis) | cytosol | - | IX87_RS11390 and IX87_RS19425 | -
rxn10339_c0: isotetradecanoyl-cardiolipin synthase | 2 Diisotetradecanoylphosphatidylglycerol <-> Glycerol + Isotetradecanoylcardiolipin (B. subtilis) | cytosol | - | IX87_RS11390 and IX87_RS19425 | -
rxn10341_c0: anteisopentadecanoyl-cardiolipin synthase | 2 Dianteisopentadecanoylphosphatidylglycerol <-> Glycerol + Anteisopentadecanoylcardiolipin (B. subtilis) | cytosol | - | IX87_RS11390 and IX87_RS19425 | -
bio1_biomass: GramNegativeBiomass auto biomass | 35.5403 H2O + 40.1102 ATP + 0.00309647 NAD + 0.00309647 NADP + 0.00309647 CoA + 0.00309647 FAD + 0.00309647 Pyridoxal phosphate + 0.00309647 S-Adenosyl-L-methionine + 0.219088 L-Glutamate + 0.00309647 Heme + 0.00309647 Mn2+ + 0.50987 Glycine + 0.00309647 Zn2+ + 0.427934 L-Alanine + 0.135407 GTP + 0.285438 L-Lysine + 0.200831 L-Aspartate + 0.00309647 GSH + 0.00309647 Sulfate + 0.246697 L-Arginine + 0.0841036 CTP + 0.219088 L-Glutamine + 0.179456 L-Serine + 0.00309647 TPP + 0.00309647 Cu2+ + 0.127801 L-Methionine + 0.0908319 UTP + 0.00309647 Ca2+ + 0.0472019 L-Tryptophan + 0.154519 L-Phenylalanine + 0.120677 L-Tyrosine + 0.0761465 L-Cysteine + 0.00309647 Tetrahydrofolate + 0.00309647 Cl- + 0.375389 L-Leucine + 0.0195474 dATP + 0.00309647 Putrescine + 0.0792636 L-Histidine + 0.184355 L-Proline + 0.200831 L-Asparagine + 0.00309647 Co2+ + 0.352233 L-Valine + 0.211073 L-Threonine + 0.00309647 Calomide + 0.00309647 10-Formyltetrahydrofolate + 0.00309647 K+ + 0.00309647 Riboflavin + 0.0124975 dGTP + 0.00309647 Mg + 0.00309647 Spermidine + 0.241799 L-Isoleucine + 0.00309647 5-Methyltetrahydrofolate + 0.0124975 dCTP + 0.0195474 TTP + 0.00309647 Siroheme + 0.0250106 Bactoprenyl diphosphate + 0.00309647 Fe2+ + 0.00309647 fe3 + 0.00309647 ACP + 0.00309647 2-Demethylmenaquinone 8 + 0.0250106 core oligosaccharide lipid A + 0.00309647 Menaquinone 8 + 0.010648 phosphatidylethanolamine dioctadecanoyl + 0.010648 Phosphatidylglycerol dioctadecanoyl + 0.00309647 Ubiquinone-8 + 0.0250106 Peptidoglycan polymer (n subunits) + 0.010648 Diisoheptadecanoylphosphatidylethanolamine + 0.010648 Dianteisoheptadecanoylphosphatidylethanolamine + 0.010648 Diisoheptadecanoylphosphatidylglycerol + 0.010648 Dianteisoheptadecanoylphosphatidylglycerol + 0.010648 Stearoylcardiolipin (B. subtilis) + 0.010648 Isoheptadecanoylcardiolipin (B. subtilis) + 0.010648 Anteisoheptadecanoylcardiolipin (B. subtilis) + Protein biosynthesis + DNA replication + RNA transcription -> 40 ADP + 39.9969 Phosphate + 0.484608 PPi + 40 H+ + 0.00309647 Dimethylbenzimidazole + 0.00309647 Cobinamide + Biomass + 0.00309647 apo-ACP + 0.0250106 Peptidoglycan polymer (n-1 subunits) | cytosol | - | - | -
rxn10199_c0: Peptidoglycan subunit synthesis | Undecaprenyl-diphospho-N-acetylmuramoyl--N-acetylglucosamine-L-ala-D-glu-meso-2-6-diaminopimeloyl-D-ala-D-ala + Peptidoglycan polymer (n-1 subunits) <-> Bactoprenyl diphosphate + Peptidoglycan polymer (n subunits) | cytosol | - | IX87_RS07335 and IX87_RS12535 | -
rxn10258_c0: isohexadecanoyl-Diacylglycerol kinase | ATP + 1,2-Diisohexadecanoyl-sn-glycerol <-> ADP + 1,2-diisohexadecanoyl-sn-glycerol 3-phosphate | cytosol | 2.7.1.107 | IX87_RS09630 | -
rxn10210_c0: isohexadecanoyl-glycerol-3-phosphate O-acyltransferase | Glycerol-3-phosphate + fa6coa -> CoA + 1-isohexadecanoyl-sn-glycerol 3-phosphate | cytosol | 2.3.1.15 | IX87_RS11920 | -
rxn05456_c0: 14-methyl-pentadecanoyl-ACP:[acyl-carrier-protein] transferase | CoA + 2 H+ + 14-methyl-pentadecanoyl-ACP <-> fa6coa + ACP | cytosol | 2.3.1.0 | IX87_RS18080 and IX87_RS03000 | -
rxn05457_c0: [Acyl-carrier-protein] acetyltransferase | CoA + Myristoyl-ACP <-> Myristoyl-CoA + ACP | cytosol | - | IX87_RS18080 and IX87_RS03000 | -
rxn10203_c0: myristoyl-glycerol-3-phosphate O-acyltransferase | Glycerol-3-phosphate + Myristoyl-CoA -> CoA + 1-tetradecanoyl-sn-glycerol 3-phosphate | cytosol | 2.3.1.15 | IX87_RS11920 | -
rxn10212_c0: myristoyl-1-acylglycerol-3-phosphate O-acyltransferase | H+ + Myristoyl-CoA + 1-tetradecanoyl-sn-glycerol 3-phosphate -> CoA + 1,2-ditetradecanoyl-sn-glycerol 3-phosphate | cytosol | 2.3.1.51 | IX87_RS11395 and IX87_RS10120 | -
rxn05459_c0: stearyl-ACP:[acyl-carrier-protein] transferase | CoA + H+ + Octodecanoyl-ACP <-> strcoa + ACP | cytosol | 2.3.1.3 | IX87_RS18080 and IX87_RS03000 | -
rxn10213_c0: stearoyl-1-acylglycerol-3-phosphate O-acyltransferase | H+ + strcoa + 1-octadecanoyl-sn-glycerol 3-phosphate -> CoA + 1,2-dioctadecanoyl-sn-glycerol 3-phosphate | cytosol | 2.3.1.51 | IX87_RS11395 and IX87_RS10120 | -
rxn05453_c0: 13-methyl-tetra-decanoyl-ACP:[acyl-carrier-protein] transferase | CoA + 2 H+ + 13-methyl-tetra-decanoyl-ACP <-> fa3coa + ACP | cytosol | 2.3.1.0 | IX87_RS18080 and IX87_RS03000 | -
rxn10208_c0: isopentadecanoyl-glycerol-3-phosphate O-acyltransferase | Glycerol-3-phosphate + fa3coa -> CoA + 1-isopentadecanoyl-sn-glycerol 3-phosphate | cytosol | 2.3.1.15 | IX87_RS11920 | -
rxn10217_c0: isopentadecanoyl-1-acylglycerol-3-phosphate O-acyltransferase | fa3coa + 1-isopentadecanoyl-sn-glycerol 3-phosphate -> CoA + H+ + 1,2-diisopentadecanoyl-sn-glycerol 3-phosphate | cytosol | 2.3.1.51 | IX87_RS11395 and IX87_RS10120 | -
rxn10256_c0: isopentadecanoyl-Diacylglycerol kinase | ATP + 1,2-Diisopentadecanoyl-sn-glycerol <-> ADP + 1,2-diisopentadecanoyl-sn-glycerol 3-phosphate | cytosol | 2.7.1.107 | IX87_RS09630 | -
rxn10223_c0: isopentadecanoyl-phosphatidate cytidylyltransferase | CTP + 1,2-diisopentadecanoyl-sn-glycerol 3-phosphate <-> PPi + H+ + CDP-1,2-diisopentadecanoylglycerol | cytosol | 2.7.7.41 | IX87_RS21255 | -
rxn10262_c0: isopentadecanoyl-CDPdiacylglycerol:sn-glycerol-3-phosphate 3-phosphatidyltransferase | Glycerol-3-phosphate + CDP-1,2-diisopentadecanoylglycerol <-> CMP + Diisopentadecanoylphosphatidylglycerophosphate | cytosol | 2.7.8.5 | IX87_RS15800 | -
rxn10268_c0: isopentadecanoyl-Phosphatidylglycerophosphate phosphohydrolase | H2O + Diisopentadecanoylphosphatidylglycerophosphate -> Phosphate + H+ + Diisopentadecanoylphosphatidylglycerol | cytosol | 3.1.3.27 | IX87_RS13715 | -
rxn10229_c0: isopentadecanoyl-CDPdiacylglycerol-serine O-phosphatidyltransferase | L-Serine + CDP-1,2-diisopentadecanoylglycerol -> CMP + 2 H+ + Diisopentadecanoylphosphatidylserine | cytosol | 2.7.8.8 | IX87_RS11540 | -
rxn10235_c0: isopentadecanoyl-phosphatidylserine decarboxylase | 2 H+ + Diisopentadecanoylphosphatidylserine <-> CO2 + Diisopentadecanoylphosphatidylethanolamine | cytosol | 4.1.1.65 | IX87_RS13655 | -
rxn05358_c0: 2-methylbutanoyl-CoA:[acyl-carrier-protein] transferase | 2-Methylbutyryl-CoA + ACP <-> CoA + H+ + 2-methylbutyryl-ACP | cytosol | 2.3.1.0 | IX87_RS18080 and IX87_RS03000 | -
rxn05359_c0: 4-methyl-3-oxo-hexanoyl-ACP:malonyl-[acyl-carrier-protein] C-acyltransferase (decarboxylating) | Malonyl-acyl-carrierprotein- + 2-methylbutyryl-ACP -> CO2 + ACP + 4-methyl-3-oxo-hexanoyl-ACP | cytosol | 2.3.1.0 | IX87_RS04485 | -
rxn05408_c0: 2-methylpropionyl-CoA:[acyl-carrier-protein] transferase | Isobutyryl-CoA + ACP <-> CoA + H+ + isobutyryl-ACP | cytosol | 2.3.1.0 | IX87_RS18080 and IX87_RS03000 | -
rxn05409_c0: 2-methylpropionyl-ACP:malonyl-[acyl-carrier-protein] C-acyltransferase (decarboxylating) | Malonyl-acyl-carrierprotein- + isobutyryl-ACP -> CO2 + ACP + 4-methyl-3-oxo-pentanoyl-ACP | cytosol | 2.3.1.0 | IX87_RS04485 | -
rxn05452_c0: 14-methyl-hexa-decanoyl-ACP:[acyl-carrier-protein] transferase | CoA + 2 H+ + 14-methyl-hexa-decanoyl-ACP <-> fa12coa + ACP | cytosol | 2.3.1.0 | IX87_RS18080 and IX87_RS03000 | -
rxn10215_c0: anteisoheptadecanoyl-1-acylglycerol-3-phosphate O-acyltransferase | fa12coa + 1-anteisoheptadecanoyl-sn-glycerol 3-phosphate -> CoA + H+ + 1,2-dianteisoheptadecanoyl-sn-glycerol 3-phosphate | cytosol | 2.3.1.51 | IX87_RS11395 and IX87_RS10120 | -
rxn10254_c0: anteisoheptadecanoyl-Diacylglycerol kinase | ATP + 1,2-Dianteisoheptadecanoyl-sn-glycerol <-> ADP + 1,2-dianteisoheptadecanoyl-sn-glycerol 3-phosphate | cytosol | 2.7.1.107 | IX87_RS09630 | -
rxn10221_c0: anteisoheptadecanoyl-phosphatidate cytidylyltransferase | CTP + 1,2-dianteisoheptadecanoyl-sn-glycerol 3-phosphate <-> PPi + H+ + CDP-1,2-dianteisoheptadecanoylglycerol | cytosol | 2.7.7.41 | IX87_RS21255 | -
rxn10227_c0: anteisoheptadecanoyl-CDPdiacylglycerol-serine O-phosphatidyltransferase | L-Serine + CDP-1,2-dianteisoheptadecanoylglycerol -> CMP + 2 H+ + Dianteisoheptadecanoylphosphatidylserine | cytosol | 2.7.8.8 | IX87_RS11540 | -
rxn10233_c0: anteisoheptadecanoyl-phosphatidylserine decarboxylase | 2 H+ + Dianteisoheptadecanoylphosphatidylserine <-> CO2 + Dianteisoheptadecanoylphosphatidylethanolamine | cytosol | 4.1.1.65 | IX87_RS13655 | -
rxn10260_c0: anteisoheptadecanoyl-CDPdiacylglycerol:sn-glycerol-3-phosphate 3-phosphatidyltransferase | Glycerol-3-phosphate + CDP-1,2-dianteisoheptadecanoylglycerol <-> CMP + Dianteisoheptadecanoylphosphatidylglycerophosphate | cytosol | 2.7.8.5 | IX87_RS15800 | -
rxn10266_c0: anteisoheptadecanoyl-Phosphatidylglycerophosphate phosphohydrolase | H2O + Dianteisoheptadecanoylphosphatidylglycerophosphate -> Phosphate + H+ + Dianteisoheptadecanoylphosphatidylglycerol | cytosol | 3.1.3.27 | IX87_RS13715 | -
rxn10206_c0: anteisoheptadecanoyl-glycerol-3-phosphate O-acyltransferase | Glycerol-3-phosphate + fa12coa -> CoA + 1-anteisoheptadecanoyl-sn-glycerol 3-phosphate | cytosol | 2.3.1.15 | IX87_RS11920 | -
rxn05451_c0: 12-methyl-tetra-decanoyl-ACP:[acyl-carrier-protein] transferase | CoA + 2 H+ + 12-methyl-tetra-decanoyl-ACP <-> fa4coa + ACP | cytosol | 2.3.1.0 | IX87_RS18080 and IX87_RS03000 | -
rxn10209_c0: anteisopentadecanoyl-glycerol-3-phosphate O-acyltransferase | Glycerol-3-phosphate + fa4coa -> CoA + 1-anteisopentadecanoyl-sn-glycerol 3-phosphate | cytosol | 2.3.1.15 | IX87_RS11920 | -
rxn10218_c0: anteisopentadecanoyl-1-acylglycerol-3-phosphate O-acyltransferase | fa4coa + 1-anteisopentadecanoyl-sn-glycerol 3-phosphate -> CoA + H+ + 1,2-dianteisopentadecanoyl-sn-glycerol 3-phosphate | cytosol | 2.3.1.51 | IX87_RS11395 and IX87_RS10120 | -
rxn10224_c0: anteisopentadecanoyl-phosphatidate cytidylyltransferase | CTP + 1,2-dianteisopentadecanoyl-sn-glycerol 3-phosphate <-> PPi + H+ + CDP-1,2-dianteisopentadecanoylglycerol | cytosol | 2.7.7.41 | IX87_RS21255 | -
rxn10230_c0: anteisopentadecanoyl-CDPdiacylglycerol-serine O-phosphatidyltransferase | L-Serine + CDP-1,2-dianteisopentadecanoylglycerol -> CMP + 2 H+ + Dianteisopentadecanoylphosphatidylserine | cytosol | 2.7.8.8 | IX87_RS11540 | -
rxn10236_c0: anteisopentadecanoyl-phosphatidylserine decarboxylase | 2 H+ + Dianteisopentadecanoylphosphatidylserine <-> CO2 + Dianteisopentadecanoylphosphatidylethanolamine | cytosol | 4.1.1.65 | IX87_RS13655 | -
rxn10263_c0: anteisopentadecanoyl-CDPdiacylglycerol:sn-glycerol-3-phosphate 3-phosphatidyltransferase | Glycerol-3-phosphate + CDP-1,2-dianteisopentadecanoylglycerol <-> CMP + Dianteisopentadecanoylphosphatidylglycerophosphate | cytosol | 2.7.8.5 | IX87_RS15800 | -
rxn10269_c0: anteisopentadecanoyl-Phosphatidylglycerophosphate phosphohydrolase | H2O + Dianteisopentadecanoylphosphatidylglycerophosphate -> Phosphate + H+ + Dianteisopentadecanoylphosphatidylglycerol | cytosol | 3.1.3.27 | IX87_RS13715 | -
rxn10257_c0: anteisopentadecanoyl-Diacylglycerol kinase | ATP + 1,2-Dianteisopentadecanoyl-sn-glycerol <-> ADP + 1,2-dianteisopentadecanoyl-sn-glycerol 3-phosphate | cytosol | 2.7.1.107 | IX87_RS09630 | -
rxn05455_c0: 12-methyl-tridecanoyl-ACP:[acyl-carrier-protein] transferase | CoA + 2 H+ + 12-methyl-tridecanoyl-ACP <-> fa1coa + ACP | cytosol | 2.3.1.0 | IX87_RS18080 and IX87_RS03000 | -
rxn10216_c0: isotetradecanoyl-1-acylglycerol-3-phosphate O-acyltransferase | fa1coa + 1-isotetradecanoyl-sn-glycerol 3-phosphate -> CoA + H+ + 1,2-diisotetradecanoyl-sn-glycerol 3-phosphate | cytosol | 2.3.1.51 | IX87_RS11395 and IX87_RS10120 | -
rxn10222_c0: isotetradecanoyl-phosphatidate cytidylyltransferase | CTP + 1,2-diisotetradecanoyl-sn-glycerol 3-phosphate <-> PPi + H+ + CDP-1,2-diisotetradecanoylglycerol | cytosol | 2.7.7.41 | IX87_RS21255 | -
rxn10228_c0: isotetradecanoyl-CDPdiacylglycerol-serine O-phosphatidyltransferase | L-Serine + CDP-1,2-diisotetradecanoylglycerol -> CMP + 2 H+ + Diisotetradecanoylphosphatidylserine | cytosol | 2.7.8.8 | IX87_RS11540 | -
rxn10234_c0: isotetradecanoyl-phosphatidylserine decarboxylase | 2 H+ + Diisotetradecanoylphosphatidylserine <-> CO2 + Diisotetradecanoylphosphatidylethanolamine | cytosol | 4.1.1.65 | IX87_RS13655 | -
rxn10261_c0: isotetradecanoyl-CDPdiacylglycerol:sn-glycerol-3-phosphate 3-phosphatidyltransferase | Glycerol-3-phosphate + CDP-1,2-diisotetradecanoylglycerol <-> CMP + Diisotetradecanoylphosphatidylglycerophosphate | cytosol | 2.7.8.5 | IX87_RS15800 | -
rxn10267_c0: isotetradecanoyl-Phosphatidylglycerophosphate phosphohydrolase | H2O + Diisotetradecanoylphosphatidylglycerophosphate -> Phosphate + H+ + Diisotetradecanoylphosphatidylglycerol | cytosol | 3.1.3.27 | IX87_RS13715 | -
rxn10255_c0: isotetradecanoyl-Diacylglycerol kinase | ATP + 1,2-Diisotetradecanoyl-sn-glycerol <-> ADP + 1,2-diisotetradecanoyl-sn-glycerol 3-phosphate | cytosol | 2.7.1.107 | IX87_RS09630 | -
rxn10207_c0: isotetradecanoyl-glycerol-3-phosphate O-acyltransferase | Glycerol-3-phosphate + fa1coa -> CoA + 1-isotetradecanoyl-sn-glycerol 3-phosphate | cytosol | 2.3.1.15 | IX87_RS11920 | -
rxn05454_c0: 15-methyl-hexa-decanoyl-ACP:[acyl-carrier-protein] transferase | CoA + 2 H+ + 15-methyl-hexa-decanoyl-ACP <-> fa11coa + ACP | cytosol | 2.3.1.0 | IX87_RS18080 and IX87_RS03000 | -
rxn10205_c0: isoheptadecanoyl-glycerol-3-phosphate O-acyltransferase | Glycerol-3-phosphate + fa11coa -> CoA + 1-isoheptadecanoyl-sn-glycerol 3-phosphate | cytosol | 2.3.1.15 | IX87_RS11920 | -
rxn10214_c0: isoheptadecanoyl-1-acylglycerol-3-phosphate O-acyltransferase | fa11coa + 1-isoheptadecanoyl-sn-glycerol 3-phosphate -> CoA + H+ + 1,2-diisoheptadecanoyl-sn-glycerol 3-phosphate | cytosol | 2.3.1.51 | IX87_RS11395 and IX87_RS10120 | -
rxn10253_c0: isoheptadecanoyl-Diacylglycerol kinase | ATP + 1,2-Diisoheptadecanoyl-sn-glycerol <-> ADP + 1,2-diisoheptadecanoyl-sn-glycerol 3-phosphate | cytosol | 2.7.1.107 | IX87_RS09630 | -
rxn10220_c0: isoheptadecanoyl-phosphatidate cytidylyltransferase | CTP + 1,2-diisoheptadecanoyl-sn-glycerol 3-phosphate <-> PPi + H+ + CDP-1,2-diisoheptadecanoylglycerol | cytosol | 2.7.7.41 | IX87_RS21255 | -
rxn10226_c0: isoheptadecanoyl-CDPdiacylglycerol-serine O-phosphatidyltransferase | L-Serine + CDP-1,2-diisoheptadecanoylglycerol -> CMP + 2 H+ + Diisoheptadecanoylphosphatidylserine | cytosol | 2.7.8.8 | IX87_RS11540 | -
rxn10232_c0: isoheptadecanoyl-phosphatidylserine decarboxylase | 2 H+ + Diisoheptadecanoylphosphatidylserine <-> CO2 + Diisoheptadecanoylphosphatidylethanolamine | cytosol | 4.1.1.65 | IX87_RS13655 | -
rxn10259_c0: isoheptadecanoyl-CDPdiacylglycerol:sn-glycerol-3-phosphate 3-phosphatidyltransferase | Glycerol-3-phosphate + CDP-1,2-diisoheptadecanoylglycerol <-> CMP + Diisoheptadecanoylphosphatidylglycerophosphate | cytosol | 2.7.8.5 | IX87_RS15800 | -
rxn10265_c0: isoheptadecanoyl-Phosphatidylglycerophosphate phosphohydrolase | H2O + Diisoheptadecanoylphosphatidylglycerophosphate -> Phosphate + H+ + Diisoheptadecanoylphosphatidylglycerol | cytosol | 3.1.3.27 | IX87_RS13715 | -
rxn05383_c0: 3-methylbutanoyl-CoA:[acyl-carrier-protein] transferase | Isovaleryl-CoA + ACP <-> CoA + H+ + isovaleryl-ACP | cytosol | 2.3.1.0 | IX87_RS18080 and IX87_RS03000 | -
rxn05384_c0: 3-methylbutanoyl-ACP:malonyl-[acyl-carrier-protein] C-acyltransferase (decarboxylating) | Malonyl-acyl-carrierprotein- + isovaleryl-ACP -> CO2 + ACP + 5-methyl-3-oxo-hexanoyl-ACP | cytosol | 2.3.1.0 | IX87_RS04485 | -
rxn12933_c0: [Acyl-carrier-protein] acetyltransferase | Lauroyl-CoA + ACP -> CoA + Dodecanoyl-ACP | cytosol | - | - | -
rxn05385_c0: 5-methyl-3-oxo-hexanoyl-ACP:NADP+ oxidoreductase | NADPH + H+ + 5-methyl-3-oxo-hexanoyl-ACP <-> NADP + 5-methyl-3-hydroxy-hexanoyl-ACP | cytosol | 1.1.1.0 | IX87_RS20370 and IX87_RS19695 and IX87_RS06090 and IX87_RS00655 and IX87_RS00720 and IX87_RS18085 | -
rxn05386_c0: 5-methyl-3-hydroxy-hexanoyl-ACP hydro-lyase | 5-methyl-3-hydroxy-hexanoyl-ACP -> H2O + 5-methyl-trans-hex-2-enoyl-ACP | cytosol | 4.2.1.0 | - | -
rxn05439_c0: 5-methyl-trans-hex-2-enoyl-ACP:NAD+ oxidoreductase (A-specific) | NADH + H+ + 5-methyl-trans-hex-2-enoyl-ACP -> NAD + 5-methyl-hexanoyl-ACP | cytosol | 1.3.1.0 | IX87_RS16840 | -
rxn05388_c0: 5-methyl-hexanoyl-ACP:malonyl-[acyl-carrier-protein] C-acyltransferase (decarboxylating) | Malonyl-acyl-carrierprotein- + 5-methyl-hexanoyl-ACP -> CO2 + ACP + 7-methyl-3-oxo-octanoyl-ACP | cytosol | 2.3.1.0 | IX87_RS04485 | -
rxn05389_c0: 7-methyl-3-oxo-octanoyl-ACP:NADP+ oxidoreductase | NADPH + H+ + 7-methyl-3-oxo-octanoyl-ACP <-> NADP + 7-methyl-3-hydroxy-octanoyl-ACP | cytosol | 1.1.1.0 | IX87_RS20370 and IX87_RS19695 and IX87_RS06090 and IX87_RS00655 and IX87_RS00720 and IX87_RS18085 | -
rxn05390_c0: 7-methyl-3-hydroxy-octanoyl-ACP hydro-lyase | 7-methyl-3-hydroxy-octanoyl-ACP -> H2O + 7-methyl-trans-oct-2-enoyl-ACP | cytosol | 4.2.1.0 | - | -
rxn05440_c0: 7-methyl-trans-oct-2-enoyl-ACP:NAD+ oxidoreductase (A-specific) | NADH + H+ + 7-methyl-trans-oct-2-enoyl-ACP -> NAD + 7-methyl-octanoyl-ACP | cytosol | 1.3.1.0 | IX87_RS16840 | -
rxn05392_c0: 7-methyl-octanoyl-ACP:malonyl-[acyl-carrier-protein] C-acyltransferase (decarboxylating) | Malonyl-acyl-carrierprotein- + 7-methyl-octanoyl-ACP -> CO2 + ACP + 9-methyl-3-oxo-decanoyl-ACP | cytosol | 2.3.1.0 | IX87_RS04485 | -
rxn05393_c0: 9-methyl-3-oxo-decanoyl-ACP:NADP+ oxidoreductase | NADPH + H+ + 9-methyl-3-oxo-decanoyl-ACP <-> NADP + 9-methyl-3-hydroxy-decanoyl-ACP | cytosol | 1.1.1.0 | IX87_RS20370 and IX87_RS19695 and IX87_RS06090 and IX87_RS00655 and IX87_RS00720 and IX87_RS18085 | -
rxn05394_c0: 9-methyl-3-hydroxy-decanoyl-ACP hydro-lyase | 9-methyl-3-hydroxy-decanoyl-ACP -> H2O + 9-methyl-trans-dec-2-enoyl-ACP | cytosol | 4.2.1.0 | - | -
rxn05441_c0: 9-methyl-trans-dec-2-enoyl-ACP:NAD+ oxidoreductase (A-specific) | NADH + H+ + 9-methyl-trans-dec-2-enoyl-ACP -> NAD + 9-methyl-decanoyl-ACP | cytosol | 1.3.1.0 | IX87_RS16840 | -
rxn05396_c0: 9-methyl-decanoyl-ACP:malonyl-[acyl-carrier-protein] C-acyltransferase (decarboxylating) | Malonyl-acyl-carrierprotein- + 9-methyl-decanoyl-ACP -> CO2 + ACP + 11-methyl-3-oxo-dodecanoyl-ACP | cytosol | 2.3.1.0 | IX87_RS04485 | -
rxn05397_c0: 11-methyl-3-oxo-dodecanoyl-ACP:NADP+ oxidoreductase | NADPH + H+ + 11-methyl-3-oxo-dodecanoyl-ACP <-> NADP + 11-methyl-3-hydroxy-dodecanoyl-ACP | cytosol | 1.1.1.0 | IX87_RS20370 and IX87_RS19695 and IX87_RS06090 and IX87_RS00655 and IX87_RS00720 and IX87_RS18085 | -
rxn05398_c0: 11-methyl-3-hydroxy-dodecanoyl-ACP hydro-lyase | 11-methyl-3-hydroxy-dodecanoyl-ACP -> H2O + 11-methyl-trans-dodec-2-enoyl-ACP | cytosol | 4.2.1.0 | - | -
rxn05442_c0: 11-methyl-trans-dodec-2-enoyl-ACP:NAD+ oxidoreductase (A-specific) | NADH + H+ + 11-methyl-trans-dodec-2-enoyl-ACP -> NAD + 11-methyl-dodecanoyl-ACP | cytosol | 1.3.1.0 | IX87_RS16840 | -
rxn05400_c0: 11-methyl-dodecanoyl-ACP:malonyl-[acyl-carrier-protein] C-acyltransferase (decarboxylating) | Malonyl-acyl-carrierprotein- + 11-methyl-dodecanoyl-ACP -> CO2 + ACP + 13-methyl-3-oxo-tetra-decanoyl-ACP | cytosol | 2.3.1.0 | IX87_RS04485 | -
rxn05401_c0: 13-methyl-3-oxo-tetra-decanoyl-ACP:NADP+ oxidoreductase | NADPH + H+ + 13-methyl-3-oxo-tetra-decanoyl-ACP <-> NADP + 13-methyl-3-hydroxy-tetra-decanoyl-ACP | cytosol | 1.1.1.0 | IX87_RS20370 and IX87_RS19695 and IX87_RS06090 and IX87_RS00655 and IX87_RS00720 and IX87_RS18085 | -
rxn05402_c0: 13-methyl-3-hydroxy-tetra-decanoyl-ACP hydro-lyase | 13-methyl-3-hydroxy-tetra-decanoyl-ACP -> H2O + 13-methyl-trans-tetra-dec-2-enoyl-ACP | cytosol | 4.2.1.0 | - | -
rxn05443_c0: 13-methyl-trans-tetra-dec-2-enoyl-ACP:NAD+ oxidoreductase (A-specific) | NADH + H+ + 13-methyl-trans-tetra-dec-2-enoyl-ACP -> NAD + 13-methyl-tetra-decanoyl-ACP | cytosol | 1.3.1.0 | IX87_RS16840 | -
rxn05404_c0: 13-methyl-tetra-decanoyl-ACP:malonyl-[acyl-carrier-protein] C-acyltransferase (decarboxylating) | Malonyl-acyl-carrierprotein- + 13-methyl-tetra-decanoyl-ACP -> CO2 + ACP + 15-methyl-3-oxo-hexa-decanoyl-ACP | cytosol | 2.3.1.0 | IX87_RS04485 | -
rxn05405_c0: 15-methyl-3-oxo-hexa-decanoyl-ACP:NADP+ oxidoreductase | NADPH + H+ + 15-methyl-3-oxo-hexa-decanoyl-ACP <-> NADP + 15-methyl-3-hydroxy-hexa-decanoyl-ACP | cytosol | 1.1.1.0 | IX87_RS20370 and IX87_RS19695 and IX87_RS06090 and IX87_RS00655 and IX87_RS00720 and IX87_RS18085 | -
rxn05406_c0: 15-methyl-3-hydroxy-hexa-decanoyl-ACP hydro-lyase | 15-methyl-3-hydroxy-hexa-decanoyl-ACP -> H2O + 15-methyl-trans-hexa-dec-2-enoyl-ACP | cytosol | 4.2.1.0 | - | -
rxn05444_c0: 15-methyl-trans-hexa-dec-2-enoyl-ACP:NAD+ oxidoreductase (A-specific) | NADH + H+ + 15-methyl-trans-hexa-dec-2-enoyl-ACP -> NAD + 15-methyl-hexa-decanoyl-ACP | cytosol | 1.3.1.0 | IX87_RS16840 | -
rxn05410_c0: 4-methyl-3-oxo-pentanoyl-ACP:NADP+ oxidoreductase | NADPH + H+ + 4-methyl-3-oxo-pentanoyl-ACP <-> NADP + 4-methyl-3-hydroxy-pentanoyl-ACP | cytosol | 1.1.1.0 | IX87_RS20370 and IX87_RS19695 and IX87_RS06090 and IX87_RS00655 and IX87_RS00720 and IX87_RS18085 | -
rxn05360_c0: 4-methyl-3-oxo-hexanoyl-ACP:NADP+ oxidoreductase | NADPH + H+ + 4-methyl-3-oxo-hexanoyl-ACP <-> NADP + 4-methyl-3-hydroxy-hexanoyl-ACP | cytosol | 1.1.1.0 | IX87_RS20370 and IX87_RS19695 and IX87_RS06090 and IX87_RS00655 and IX87_RS00720 and IX87_RS18085 | -
rxn05361_c0: 4-methyl-3-hydroxy-hexanoyl-ACP hydro-lyase | 4-methyl-3-hydroxy-hexanoyl-ACP -> H2O + 4-methyl-trans-hex-2-enoyl-ACP | cytosol | 4.2.1.0 | - | -
rxn05433_c0: 4-methyl-trans-hex-2-enoyl-ACP:NAD+ oxidoreductase (A-specific) | NADH + H+ + 4-methyl-trans-hex-2-enoyl-ACP -> NAD + 4-methyl-hexanoyl-ACP | cytosol | 1.3.1.0 | IX87_RS16840 | -
rxn05363_c0: 4-methyl-hexanoyl-ACP:malonyl-[acyl-carrier-protein] C-acyltransferase (decarboxylating) | Malonyl-acyl-carrierprotein- + 4-methyl-hexanoyl-ACP -> CO2 + ACP + 6-methyl-3-oxo-octanoyl-ACP | cytosol | 2.3.1.0 | IX87_RS04485 | -
rxn05364_c0: 6-methyl-3-oxo-octanoyl-ACP:NADP+ oxidoreductase | NADPH + H+ + 6-methyl-3-oxo-octanoyl-ACP <-> NADP + 6-methyl-3-hydroxy-octanoyl-ACP | cytosol | 1.1.1.0 | IX87_RS20370 and IX87_RS19695 and IX87_RS06090 and IX87_RS00655 and IX87_RS00720 and IX87_RS18085 | -
rxn05365_c0: 6-methyl-3-hydroxy-octanoyl-ACP hydro-lyase | 6-methyl-3-hydroxy-octanoyl-ACP -> H2O + 6-methyl-trans-oct-2-enoyl-ACP | cytosol | 4.2.1.0 | - | -
rxn05434_c0: 6-methyl-trans-oct-2-enoyl-ACP:NAD+ oxidoreductase (A-specific) | NADH + H+ + 6-methyl-trans-oct-2-enoyl-ACP -> NAD + 6-methyl-octanoyl-ACP | cytosol | 1.3.1.0 | IX87_RS16840 | -
rxn05367_c0: 6-methyl-octanoyl-ACP:malonyl-[acyl-carrier-protein] C-acyltransferase (decarboxylating) | Malonyl-acyl-carrierprotein- + 6-methyl-octanoyl-ACP -> CO2 + ACP + 8-methyl-3-oxo-decanoyl-ACP | cytosol | 2.3.1.0 | IX87_RS04485 | -
rxn05368_c0: 8-methyl-3-oxo-decanoyl-ACP:NADP+ oxidoreductase | NADPH + H+ + 8-methyl-3-oxo-decanoyl-ACP <-> NADP + 8-methyl-3-hydroxy-decanoyl-ACP | cytosol | 1.1.1.0 | IX87_RS20370 and IX87_RS19695 and IX87_RS06090 and IX87_RS00655 and IX87_RS00720 and IX87_RS18085 | -
rxn05369_c0: 8-methyl-3-hydroxy-decanoyl-ACP hydro-lyase | 8-methyl-3-hydroxy-decanoyl-ACP -> H2O + 8-methyl-trans-dec-2-enoyl-ACP | cytosol | 4.2.1.0 | - | -
rxn05435_c0: 8-methyl-trans-dec-2-enoyl-ACP:NAD+ oxidoreductase (A-specific) | NADH + H+ + 8-methyl-trans-dec-2-enoyl-ACP -> NAD + 8-methyl-decanoyl-ACP | cytosol | 1.3.1.0 | IX87_RS16840 | -
rxn05371_c0: 8-methyl-decanoyl-ACP:malonyl-[acyl-carrier-protein] C-acyltransferase (decarboxylating) | Malonyl-acyl-carrierprotein- + 8-methyl-decanoyl-ACP -> CO2 + ACP + 10-methyl-3-oxo-dodecanoyl-ACP | cytosol | 2.3.1.0 | IX87_RS04485 | -